One subsystem of AGORA2 Staphylococcus aureus M0676, a genome-scale metabolic model of Staphylococcus aureus M0676, version 2.01: 17 reactions and 16 genes.

1. ATP phosphoribosyltransferase, EC 2.4.2.17
   ATP + 5-Phospho-alpha-D-ribose 1-diphosphate -> Diphosphate + 1-(5-Phosphoribosyl)-ATP  (cytosol)
   Genes: 1158691.3.2568_2.peg

2. phosphoribosyl-ATP pyrophosphatase, EC 3.6.1.31
   H2O + 1-(5-Phosphoribosyl)-ATP -> H+ + Diphosphate + 1-(5-Phosphoribosyl)-AMP  (cytosol)
   Genes: 1158691.3.2560_5_4.peg

3. phosphoribosyl-AMP cyclohydrolase, EC 3.5.4.19
   H2O + 1-(5-Phosphoribosyl)-AMP -> 1-(5-Phosphoribosyl)-5-[(5-phosphoribosylamino)methylideneamino]imidazole-4-carboxamide  (cytosol)
   Genes: 1158691.3.2560_5_4.peg

4. 1-(5-phosphoribosyl)-5-[(5-phosphoribosylamino)methylideneamino)imidazole-4-carboxamide isomerase, EC 5.3.1.16
   1-(5-Phosphoribosyl)-5-[(5-phosphoribosylamino)methylideneamino]imidazole-4-carboxamide <-> 5-[(5-phospho-1-deoxyribulos-1-ylamino)methylideneamino]-1-(5-phosphoribosyl)imidazole-4-carboxamide  (cytosol)
   Genes: 1158691.3.2562_6.peg

5. Imidazole-glycerol-3-phosphate synthase, EC 2.4.2.-
   L-glutamine + 5-[(5-phospho-1-deoxyribulos-1-ylamino)methylideneamino]-1-(5-phosphoribosyl)imidazole-4-carboxamide -> 5-Amino-1-(5-Phospho-D-ribosyl)imidazole-4-carboxamide + D-erythro-1-(Imidazol-4-yl)glycerol 3-phosphate + L-glutamate + H+  (cytosol)
   Genes: 1158691.3.2563_7.peg

6. imidazoleglycerol-phosphate dehydratase, EC 4.2.1.19
   D-erythro-1-(Imidazol-4-yl)glycerol 3-phosphate -> H2O + 3-(Imidazol-4-yl)-2-oxopropyl phosphate  (cytosol)
   Genes: 1158691.3.2564_8.peg

7. Histidinol-phosphate aminotransferase (EC 2.6.1.9)
   2-Oxoglutarate + L-Histidinol phosphate <-> L-glutamate + 3-(Imidazol-4-yl)-2-oxopropyl phosphate  (cytosol)
   Genes: U35_RS07495 and U35_RS16975

8. histidinol-phosphatase, EC 3.1.3.15
   H2O + L-Histidinol phosphate -> L-Histidinol + phosphate  (cytosol)

9. histidinol dehydrogenase, EC 1.1.1.23
   H2O + L-Histidinol + 2 NAD+ -> 3 H+ + L-histidine + 2 NADH  (cytosol)
   Genes: 1158691.3.2566_15.peg

10. Histidase, EC 4.3.1.3
   L-histidine -> Ammonium + Urocanate  (cytosol)
   Genes: U35_RS17190

11. Urocanase, EC 4.2.1.49
   H2O + Urocanate -> 4-Imidazolone-5-propanoate  (cytosol)
   Genes: U35_RS15265

12. Imidazolonepropionase, EC 3.5.2.7
   4-Imidazolone-5-propanoate + H2O -> N-Formimidoyl-L-glutamate + H+  (cytosol)
   Genes: U35_RS15260

13. formimidoylglutamase, EC 3.5.3.8
   N-Formimidoyl-L-glutamate + H2O + H+ -> Formamide + L-glutamate  (cytosol)
   Genes: U35_RS15280

14. L-histidinol:NAD+ oxidoreductase
   L-Histidinol + NAD+ <-> H+ + L-Histidinal + NADH  (cytosol)
   Genes: U35_RS16980

15. L-histidinal:NAD+ oxidoreductase
   H2O + L-Histidinal + NAD+ -> 2 H+ + L-histidine + NADH  (cytosol)
   Genes: U35_RS16980

16. Imidazole Acetaldeyde Dehydrogenase, EC 1.2.1.3
   H2O + imidazole-4-acetaldehyde + NAD+ -> 2 H+ + imidazol-4-ylacetate + NADH  (cytosol)
   Genes: U35_RS13320 or U35_RS14240

17. iad[c] amidohydrolase, EC 3.5.1.4
   H2O + Indole-3-acetamide -> indole-3-acetate + Ammonium  (cytosol)
   Genes: U35_RS13780

Subsystem: Histidine metabolism